One subsystem of YL2 (AGStecher/OMM12-Resource), a genome-scale metabolic model of Bifidobacterium animalis: 13 reactions and 5 genes.

- H2O + Sucrose → D-Glucose + D-Fructose in the cytosol. sucrose glucohydrolase (EC 3.2.1.26, 3.2.1.48), encoded by QQQ89834_1 or QQQ90931_1 or QQQ90943_1.
- H2O + Amylotriose → Maltose + D-Glucose in the cytosol. Maltodextrin glucosidase (maltotriose) (EC 3.2.1.20), encoded by QQQ90931_1 or QQQ90943_1.
- H2O + Maltose → 2 D-Glucose in the cytosol. maltose glucohydrolase (EC 3.2.1.20), encoded by QQQ90931_1 or QQQ90943_1.
- 5 H2O + Dextrin → 6 D-Glucose in the cytosol. Maltodextrin glucosidase (dextrin) (EC 3.2.1.20), encoded by QQQ90931_1 or QQQ90943_1.
- H2O + alpha-Maltose → 2 ALPHA-D-GLUCOSE in the cytosol. maltose glucohydrolase (EC 3.2.1.20), encoded by QQQ90931_1 or QQQ90943_1.
- H2O + beta-Maltose → 2 ALPHA-D-GLUCOSE in the cytosol. maltose glucohydrolase (EC 3.2.1.20), encoded by QQQ90931_1 or QQQ90943_1.
- H2O + Sucrose → beta-D-Glucose + D-Fructose in the cytosol. sucrose glucohydrolase (EC 3.2.1.20), encoded by QQQ90931_1 or QQQ90943_1.
- H2O + Sucrose → D-Fructose + ALPHA-D-GLUCOSE in the cytosol. sucrose glucohydrolase (EC 3.2.1.20), encoded by QQQ90931_1 or QQQ90943_1.
- 3 H2O + Maltodextrin → 4 D-Glucose in the cytosol. maltodextrin glucosidase (EC 3.2.1.20), encoded by QQQ90931_1 or QQQ90943_1.
- 6 H2O + Maltotridecaose-e0 → D-Glucose + 6 Maltose in the extracellular space. alpha or beta glcosidase (acting on maltotridecaose) (EC 3.2.1.1), encoded by QQQ90076_1 or QQQ90924_1 or QQQ90943_1.
- 3 H2O + Maltooctaose-e0 → 4 Maltose in the extracellular space. alpha or beta glcosidase (acting on maltooctaose) (EC 3.2.1.1), encoded by QQQ90076_1 or QQQ90924_1 or QQQ90943_1.
- 2 H2O + Maltohexaose-e0 → 3 Maltose in the extracellular space. alpha or beta glcosidase (acting on maltohexose) (EC 3.2.1.1), encoded by QQQ90076_1 or QQQ90924_1 or QQQ90943_1.
- 5 H2O + Maltoundecaose-e0 → D-Glucose + 5 Maltose in the extracellular space. alpha or beta glcosidase (acting on maltoundecaose) (EC 3.2.1.1), encoded by QQQ90076_1 or QQQ90924_1 or QQQ90943_1.

Subsystem: starch degradation I